Anaplerotic Reactions in Pseudomonas putida KT2440
Subsystem of lb-wt_transition_phaseContext_Model (extrevaro/e-merlin), a genome-scale metabolic model of Pseudomonas putida KT2440. It holds 4 reactions and 4 genes.
The model file names no subsystems; reactions are grouped by the subsystem or pathway that their identifiers have in BiGG, VMH, KEGG or MetaCyc, so a group may be only a fragment of its pathway.

1. Isocitrate lyase, EC 4.1.3.1
   Isocitrate -> Glyoxylate + Succinate  (cytosol)
   Genes: PP_4116

2. Malate synthase, EC 2.3.3.9
   Acetyl-CoA + Glyoxylate + H2O -> CoA + H+ + L-Malate  (cytosol)
   Genes: PP_0356

3. Malic enzyme (NADP), EC 1.1.1.40
   L-Malate + NADP+ -> CO2 + NADPH + Pyruvate  (cytosol)
   Genes: PP_5085

4. Phosphoenolpyruvate carboxylase, EC 4.1.1.31
   CO2 + H2O + Phosphoenolpyruvate -> H+ + Oxaloacetate + Phosphate  (cytosol)
   Genes: PP_1505